Organism: Rattus norvegicus
Category: Metabolite Pathway / Metabolic
Propagated by homology from SMP0020486

Summary
A triglyceride (TG, triacylglycerol, TAG, or triacylglyceride) is an ester derived from glycerol and three fatty acids. Triglycerides are the main constituents of body fat in humans and other animals, as well as vegetable fat. They are also present in the blood to enable the bidirectional transference of adipose fat and blood glucose from the liver, and are a major component of human skin oils. (Wikipedia) De novo biosynthesis of triglycerides is also known as the phosphatidic acid pathway, and it is mainly associated with the liver and adipose tissue. All membrane-localized enzymes are coloured dark green in the image. First, dihydroxyacetone phosphate (or glycerone phosphate) from glycolysis is used by the cytosolic enzyme glycerol-3-phosphate dehydrogenase [NAD(+)] to synthesize sn-glycerol 3-phosphate. Second, the mitochondrial outer membrane enzyme glycerol-3-phosphate acyltransferase esterifies an acyl-group to the sn-1 position of sn-glycerol 3-phosphate to form 1-acyl-sn-glycerol 3-phosphate (lysophosphatidic acid or LPA). The next three steps are localized to the endoplasmic reticulum membrane. The enzyme 1-acyl-sn-glycerol-3-phosphate acyltransferase converts LPA into phosphatidic acid (1,2-diacyl-sn-glycerol 3-phosphate) by esterifying an acyl-group to the sn-2 position of the glycerol backbone. Next, magnesium-dependent phosphatidate phosphatase catalyzes the conversion of phosphatidic acid into diacylglycerol. Last, the enzyme diacylglycerol O-acyltransferase synthesizes triacylglycerol from diacylglycerol and a fatty acyl-CoA.

Reactions among these elements
1. Dihydroxyacetone phosphate + NADH => Glycerol 3-phosphate + NAD; enzyme: Glycerol-3-phosphate dehydrogenase [NAD(+)], cytoplasmic
2. Tetracosanoyl-CoA   + Glycerol 3-phosphate => Coenzyme A + LysoPA(24:0/0:0); enzyme: Glycerol-3-phosphate acyltransferase (Gpat2)
3. LysoPA(24:0/0:0) + Adrenoyl-CoA => Coenzyme A + PA(24:0/22:4(7Z,10Z,13Z,16Z)); enzyme: 1-Acyl-sn-glycerol-3-phosphate acyltransferase
4. PA(24:0/22:4(7Z,10Z,13Z,16Z)) + Water => DG(24:0/22:4(7Z,10Z,13Z,16Z)/0:0) + Phosphate; enzyme: Phosphatidate phosphatase
5. DG(24:0/22:4(7Z,10Z,13Z,16Z)/0:0) + α-Linolenoyl-CoA => TG(24:0/22:4(7Z,10Z,13Z,16Z)/18:3(9Z,12Z,15Z)) + Coenzyme A; enzyme: Diacylglycerol O-acyltransferase

Proteins
Glycerol-3-phosphate dehydrogenase [NAD(+)], cytoplasmic (Gpd1, Q5I0F4)

Metabolites
Adrenoyl-CoA; Coenzyme A; DG(24:0/22:4(7Z,10Z,13Z,16Z)/0:0); Dihydroxyacetone phosphate; Glycerol 3-phosphate; Hydrogen Ion; LysoPA(24:0/0:0); NAD; NADH; PA(24:0/22:4(7Z,10Z,13Z,16Z)); Phosphate; Tetracosanoyl-CoA  ; TG(24:0/22:4(7Z,10Z,13Z,16Z)/18:3(9Z,12Z,15Z)); Water; α-Linolenoyl-CoA

References
PMID 15057822, PMID 22673903

Pathway: De Novo Triacylglycerol Biosynthesis TG(24:0/22:4(7Z,10Z,13Z,16Z)/18:3(9Z,12Z,15Z)) (SMP0170302)